SRR9275272.asm1 (Gibbons-Lab/2021_microbiome_course_data): Valine, leucine, and isoleucine metabolism
Organism: an organism or community that the file does not name
20 reactions and 18 genes.
The model file names no subsystems; reactions are grouped by the subsystem or pathway that their identifiers have in BiGG, VMH, KEGG or MetaCyc, so a group may be only a fragment of its pathway.

1. L 3 aminoisobutyrate transaminase
   L-Alanine + (S)-Methylmalonate semialdehyde <=> L-3-Amino-isobutanoate + Pyruvate  (cytosol)
   Genes: k141_75_11

2. 2-aceto-2-hydroxybutanoate synthase, EC 2.2.1.6
   2-Oxobutanoate + H+ + Pyruvate => (S)-2-Aceto-2-hydroxybutanoate + CO2  (cytosol)
   Genes: k141_54_69 or k141_56_57 or (k141_54_69 and k141_56_57)

3. Ketol-acid reductoisomerase (2-Acetolactate), EC 1.1.1.86
   (S)-2-Aceto-2-hydroxybutanoate + H+ + Nicotinamide adenine dinucleotide phosphate - reduced <=> (R)-2,3-Dihydroxy-3-methylpentanoate + Nicotinamide adenine dinucleotide phosphate  (cytosol)
   Genes: k141_54_72

4. Dihydroxy-acid dehydratase (2,3-dihydroxy-3-methylpentanoate), EC 4.2.1.9
   (R)-2,3-Dihydroxy-3-methylpentanoate => (S)-3-Methyl-2-oxopentanoate + H2O  (cytosol)
   Genes: k141_54_68

5. Isoleucine transaminase, EC 2.6.1.42
   2-Oxoglutarate + L-Isoleucine <=> (S)-3-Methyl-2-oxopentanoate + L-Glutamate  (cytosol)
   Genes: k141_52_54

6. Leucine transaminase, EC 2.6.1.42, 2.6.1.6, 2.6.1.67
   2-Oxoglutarate + L-Leucine <=> 4-Methyl-2-oxopentanoate + L-Glutamate  (cytosol)
   Genes: k141_52_54

7. Valine transaminase, EC 2.6.1.42, 2.6.1.6
   2-Oxoglutarate + L-Valine <=> 3-Methyl-2-oxobutanoate + L-Glutamate  (cytosol)
   Genes: k141_52_54 or k141_61_291

8. 2-isopropylmalate synthase, EC 2.3.3.13
   3-Methyl-2-oxobutanoate + Acetyl-CoA + H2O => 3-Carboxy-3-hydroxy-4-methylpentanoate + Coenzyme A + H+  (cytosol)
   Genes: k141_61_2 or k141_61_5

9. 2-isopropylmalate hydratase, EC 4.2.1.33
   2-Isopropylmaleate + H2O <=> 3-Carboxy-3-hydroxy-4-methylpentanoate  (cytosol)
   Genes: k141_61_3 or k141_61_4 or (k141_61_3 and k141_61_4)

10. Acetolactate synthase, EC 2.2.1.6
   H+ + 2 Pyruvate => (S)-2-Acetolactate + CO2  (cytosol)
   Genes: k141_54_69 or k141_56_57 or (k141_54_69 and k141_56_57)

11. Ketol-acid reductoisomerase (2,3-dihydroxy-3-methylbutanoate), EC 1.1.1.383, 1.1.1.86
   (R)-2,3-Dihydroxy-3-methylbutanoate + Nicotinamide adenine dinucleotide phosphate <=> (S)-2-Acetolactate + H+ + Nicotinamide adenine dinucleotide phosphate - reduced  (cytosol)
   Genes: k141_54_72

12. Dihydroxy-acid dehydratase (2,3-dihydroxy-3-methylbutanoate), EC 4.2.1.9
   (R)-2,3-Dihydroxy-3-methylbutanoate => 3-Methyl-2-oxobutanoate + H2O  (cytosol)
   Genes: k141_54_68

13. IBHH
   2 methylbutyraldehyde + Nicotinamide adenine dinucleotide - reduced <=> H+ + Isobutanol + Nicotinamide adenine dinucleotide  (cytosol)
   Genes: k141_80_24

14. 3-isopropylmalate dehydrogenase, EC 1.1.1.85
   3-Carboxy-2-hydroxy-4-methylpentanoate + Nicotinamide adenine dinucleotide => 3-Carboxy-4-methyl-2-oxopentanoate + H+ + Nicotinamide adenine dinucleotide - reduced  (cytosol)
   Genes: k141_54_75 or k141_61_7

15. 2-Oxo-4-methyl-3-carboxypentanoate decarboxylation, EC 1.1.1.85
   3-Carboxy-4-methyl-2-oxopentanoate + H+ => 4-Methyl-2-oxopentanoate + CO2  (cytosol)
   Genes: k141_54_75 or k141_61_7 (can also be spontaneous)

16. 3-isopropylmalate dehydratase, EC 4.2.1.33
   3-Carboxy-2-hydroxy-4-methylpentanoate <=> 2-Isopropylmaleate + H2O  (cytosol)
   Genes: k141_61_3 or k141_61_4 or (k141_61_3 and k141_61_4)

17. Isovaleryl CoA synthetase
   3-Methylbutanoic acid + ATP + Coenzyme A => AMP + Isovaleryl-CoA + Diphosphate  (cytosol)
   Genes: k141_85_106

18. MB2CFO
   Flavin adenine dinucleotide oxidized + 2-methylbutanoyl-CoA => Trans-2-Methylbut-2-enoyl-CoA + Flavin adenine dinucleotide reduced + 4 H+  (cytosol)
   Genes: k141_61_30

19. L-threonine deaminase, EC 4.3.1.19
   L-Threonine => 2-Oxobutanoate + Ammonium  (cytosol)
   Genes: k141_12_57 or k141_46_63 or k141_54_69

20. Isoleucine biosynthesi step i
   2-Oxobutanoate + Hydroxy ethyl Thiamin diphosphate => (S)-2-Aceto-2-hydroxybutanoate + Thiamine diphosphate  (cytosol)
   Genes: k141_54_69

Genes: k141_75_11, k141_54_69, k141_56_57, k141_54_68, k141_80_24, k141_52_54, k141_54_75, k141_61_7, k141_61_3, k141_61_4, k141_61_2, k141_61_5, k141_85_106, k141_54_72, k141_61_30, k141_12_57, k141_46_63, k141_61_291